filtered-Reactions.tbl (DriesClose/Validation-PaRMMoSaHN): glycerol degradation III
Organism: an organism or community that the file does not name
5 reactions and 7 genes.

1. glycerol hydro-lyase (3-hydroxypropanal-forming) (rxn00768_c0), EC 4.2.1.30
   Glycerol -> H2O + 3-Hydroxypropanal  (cytosol)
   Genes: BPNJPA_04175 and BPNJPA_04180

2. propane-1,3-diol:NAD+ 1-oxidoreductase (rxn02235_c0), EC 1.1.1.202
   NAD + 1,3-Propanediol <-> H+ + NADH + 3-Hydroxypropanal  (cytosol)
   Genes: BPNJPA_00800 or BPNJPA_01710 or BPNJPA_01715 or BPNJPA_07535 or BPNJPA_14555

3. Glycerol hydro-lyase (rxn00769_c0), EC 4.2.1.30
   Glycerol -> H2O + Lactaldehyde  (cytosol)
   Genes: BPNJPA_04175 and BPNJPA_04180

4. Propane-1,3-diol:NAD+ 1-oxidoreductase (rxn01710_c0), EC 1.1.1.1
   H+ + NADH + Propanal <-> NAD + Optal  (cytosol)
   Genes: BPNJPA_00800 or BPNJPA_01710 or BPNJPA_01715 or BPNJPA_07535 or BPNJPA_14555

5. Glycerol hydro-lyase (rxn15107_c0), EC 4.2.1.30
   Glycerol -> H2O + D-Lactaldehyde  (cytosol)
   Genes: BPNJPA_04175 and BPNJPA_04180